One subsystem of SRR9220617.asm1 (Gibbons-Lab/2021_microbiome_course_data), a genome-scale metabolic model of an organism or community that the file does not name: 44 reactions and 20 genes.
The model file names no subsystems; reactions are grouped by the subsystem or pathway that their identifiers have in BiGG, VMH, KEGG or MetaCyc, so a group may be only a fragment of its pathway.

1. 2 methylbutanal dehydrogenase acid forming
   2 methylbutyraldehyde + H2O + NAD+ <-> 2 methyl butanoic acid + 2 H+ + NADH  (cytosol)

2. Acetolactate synthase, EC 2.2.1.6
   (S)-2-Acetolactate + Thiamine diphosphate <-> Hydroxy ethyl Thiamin diphosphate + Pyruvate  (cytosol)
   Genes: k141_26_4

3. O3-Acetyl-L-serine acetate-lyase (adding hydrogen sulfide)
   O-Acetyl-L-serine + Reduced thioredoxin + Thiosulfate -> Acetate + L-Cysteine + Sulfite + Oxidized thioredoxin + H+  (cytosol)
   Genes: k141_139_85

4. Aspartate transaminase
   2-Oxoglutarate + L-Cysteine -> L-Glutamate + Mercaptopyruvate  (cytosol)
   Genes: k141_139_185

5. Aminopeptidase
   Ala L glu L + H2O <-> L-Alanine + L-Glutamate  (cytosol)
   Genes: k141_139_104

6. L-alanine dehydrogenase, EC 1.4.1.1
   L-Alanine + H2O + NAD+ -> H+ + NADH + Ammonium + Pyruvate  (cytosol)
   Genes: k141_21_9
   Rhea 18405, 18406; KEGG R00396; MetaNetX MNXR95687

7. Aminopeptidase
   Ala-Gln + H2O <-> L-Alanine + L-Glutamine  (cytosol)
   Genes: k141_139_104

8. Aminopeptidase
   Ala L asp L + H2O <-> L-Alanine + L-Aspartate  (cytosol)
   Genes: k141_139_104

9. Aminopeptidase
   H2O + H+ + Met L ala L C8H16N2O3S <-> L-Alanine + L-Methionine  (cytosol)
   Genes: k141_139_104

10. Aminopeptidase
   Ala-L-Thr-L + H2O <-> L-Alanine + L-Threonine  (cytosol)
   Genes: k141_139_104

11. Aminopeptidase
   L-alanylglycine + H2O <-> L-Alanine + Glycine  (cytosol)
   Genes: k141_139_104

12. Aminopeptidase
   Ala-Leu + H2O <-> L-Alanine + L-Leucine  (cytosol)
   Genes: k141_139_104

13. Aminopeptidase
   Ala-His + H2O <-> L-Alanine + L-Histidine  (cytosol)
   Genes: k141_139_104

14. Gly-Leu aminopeptidase
   Gly-Leu + H2O <-> Glycine + L-Leucine + H+  (cytosol)
   Genes: k141_139_104

15. Aminopeptidase
   Gly asn L + H2O <-> L-Asparagine + Glycine  (cytosol)
   Genes: k141_139_104

16. Aminopeptidase
   Gly asp L + H2O <-> L-Aspartate + Glycine  (cytosol)
   Genes: k141_139_104

17. Aminopeptidase
   Gly-Gln + H2O <-> L-Glutamine + Glycine  (cytosol)
   Genes: k141_139_104

18. Carbamoyl-phosphate synthase (glutamine-hydrolysing)
   2 ATP + L-Glutamine + H2O + Bicarbonate -> 2 ADP + Carbamoyl phosphate + L-Glutamate + 2 H+ + Phosphate  (cytosol)
   Genes: k141_86_198 and k141_86_199

19. Ornithine carbamoyltransferase
   Carbamoyl phosphate + Ornithine <-> L-Citrulline + H+ + Phosphate  (cytosol)
   Genes: k141_34_46

20. Aminopeptidase
   Gly glu L + H2O <-> L-Glutamate + Glycine  (cytosol)
   Genes: k141_139_104

21. Aminopeptidase
   Gly-Met + H2O <-> Glycine + L-Methionine  (cytosol)
   Genes: k141_139_104

22. Gly-Cys aminopeptidase
   Gly-Cys + H2O <-> L-Cysteine + Glycine + H+  (cytosol)
   Genes: k141_139_104

23. Gly-Phe aminopeptidase
   Gly-Phe + H2O <-> Glycine + L-Phenylalanine + H+  (cytosol)
   Genes: k141_139_104

24. Gly-Try aminopeptidase
   Gly-Tyr + H2O <-> Glycine + L-Tyrosine + H+  (cytosol)
   Genes: k141_139_104

25. Threonine phosphotransferase
   O-Phospho-L-serine + L-Threonine -> L-Serine + L-Threonine O-3-phosphate  (cytosol)
   Genes: k141_69_158
   MetaNetX MNXR104600

26. Aminopeptidase
   Gly pro L C7H12N2O3 + H2O -> Glycine + H+ + L-Proline  (cytosol)
   Genes: k141_139_104

27. Proline oxidase (L-proline, NADP), EC 1.5.1.2
   NADP+ + L-Proline -> 1-Pyrroline-5-carboxylate + 2 H+ + NADPH  (cytosol)
   Genes: k141_100_62
   Rhea 14109, 14110; KEGG R01251; MetaNetX MNXR102302

28. Aminopeptidase
   H2O + Proline-histidine-glutamine tripeptide -> L-Glutamate + L-Histidine + L-Proline  (cytosol)
   Genes: k141_139_104

29. Aminopeptidase
   H2O + Lysine-glutamine-glycine tripeptide -> L-Glutamate + Glycine + L-Lysine  (cytosol)
   Genes: k141_139_104

30. Aminopeptidase
   Glycine-glycine-glutamine tripeptide + H2O -> L-Glutamine + 2 Glycine  (cytosol)
   Genes: k141_139_104

31. Aminopeptidase
   H2O + Serine-glutamine-glycine tripeptide -> L-Glutamate + Glycine + L-Serine  (cytosol)
   Genes: k141_139_104

32. Aspartate-semialdehyde dehydrogenase
   4-Phospho-L-aspartate + NADPH + H+ <-> L-Aspartate 4-semialdehyde + NADP+ + Phosphate  (cytosol)
   Genes: k141_139_156

33. Cystathionine gamma-lyase
   O-Acetyl-L-serine + L-Homocysteine -> Acetate + L-Cystathionine + H+  (cytosol)
   Genes: k141_87_108

34. 3-dehydroquinate synthase
   2-Dehydro-3-deoxy-D-arabino-heptonate 7-phosphate -> 3-Dehydroquinate + Phosphate  (cytosol)
   Genes: k141_69_168

35. Homocitrate synthase
   Acetyl-CoA + 2-Oxoglutarate + H2O + 2 H+ -> CoA + 2 Hydroxybutane 1 2 4 tricarboxylate C7H7O7  (cytosol)
   Genes: k141_86_241
   MetaNetX MNXR100572

36. L-Histidinol NAD oxidoreductase
   L-Histidinol + NAD+ -> H+ + L-Histidinal + NADH  (cytosol)
   Genes: k141_32_11

37. L-Histidinal NAD oxidoreductase
   H2O + L-Histidinal + NAD+ -> 2 H+ + L-Histidine + NADH  (cytosol)
   Genes: k141_32_11

38. 5-methyltetrahydropteroyltriglutamate methyltransferase
   S-Adenosyl-L-homocysteine + H+ + 5 Methyltetrahydropteroyltri L glutamate C25H36N8O12 <-> S-Adenosyl-L-methionine + Tetrahydropteroyltri L glutamate C24H34N8O12  (cytosol)
   Genes: k141_26_60

39. Phosphoribosyl-ATP pyrophosphatase
   H2O + 1-(5-Phosphoribosyl)-ATP -> Diphosphate + 1-(5-Phosphoribosyl)-AMP + H+  (cytosol)
   Genes: k141_32_5

40. 3-phosphoshikimate 1-carboxyvinyltransferase
   Phosphoenolpyruvate + Shikimate 5-phosphate <-> 5-O-(1-Carboxyvinyl)-3-phosphoshikimate + Phosphate  (cytosol)
   Genes: k141_212_110

41. 2 oxobutanoyl coa phosphotransacetylation
   2-Methylbutanoyl-CoA + Phosphate -> 2 methylbutanoyl p + CoA  (cytosol)
   Genes: k141_139_178

42. 2 methylbutanoyl p acyl kinase
   2 methylbutanoyl p + ADP -> 2 methyl butanoic acid + ATP  (cytosol)
   Genes: k141_139_179

43. PUTA3, EC 1.2.1.88, 1.5.1.12
   L-Glutamate 5-semialdehyde + H2O + NAD+ -> L-Glutamate + 2 H+ + NADH  (cytosol)
   Genes: k141_100_62
   Rhea 30235, 30236; KEGG R00245; MetaNetX MNXR103352

44. Phosphoserine:homoserine phosphotransferase
   L-Homoserine + O-Phospho-L-serine -> O-Phospho-L-homoserine + L-Serine  (cytosol)
   Genes: k141_69_158
   MetaNetX MNXR104599

Subsystem: Amino Acid Metabolism